One subsystem of a_aceti (swaldherr/dfba-microbedesign-leuven2023), a genome-scale metabolic model of Acetobacter aceti: 13 reactions and 18 genes.
The model file names no subsystems; reactions are grouped by the subsystem or pathway that their identifiers have in BiGG, VMH, KEGG or MetaCyc, so a group may be only a fragment of its pathway.

reaction | equation | compartment | EC | gene rule | PMID
CoA:apo-[acyl-carrier-protein] pantetheinephosphotransferase | CoA + apo-ACP <-> Adenosine 3-5-bisphosphate + ACP | cytosol | 2.7.8.-, 2.7.8.7 | fig|435.5.peg.2774 or A0U92_12220 | -
ATP:pantothenate 4'-phosphotransferase | ATP + PAN -> ADP + H+ + 4-phosphopantothenate | cytosol | 2.7.1.33 | fig|435.5.peg.2529 or A0U92_11120 | -
(R)-4'-Phosphopantothenate:L-cysteine ligase | CTP + L-Cysteine + 4-phosphopantothenate -> PPi + CMP + 2 H+ + (R)-4'-Phosphopantothenoyl-L-cysteine | cytosol | 6.3.2.5 | fig|435.5.peg.2200 or A0U92_09660 | -
N-[(R)-4'-Phosphopantothenoyl]-L-cysteine carboxy-lyase | H+ + (R)-4'-Phosphopantothenoyl-L-cysteine -> CO2 + Phosphopantetheine | cytosol | 4.1.1.36 | fig|435.5.peg.2200 or A0U92_09660 | -
ATP:pantetheine-4'-phosphate adenylyltransferase | ATP + Phosphopantetheine -> PPi + Dephospho-CoA | cytosol | 2.7.7.3 | fig|435.5.peg.2830 or A0U92_12475 | -
ATP:dephospho-CoA 3'-phosphotransferase | ATP + Dephospho-CoA -> ADP + CoA + H+ | cytosol | 2.7.1.24 | fig|435.5.peg.1787 or A0U92_07750 | -
(R)-4'-Phosphopantothenate:L-cysteine ligase | ATP + L-Cysteine + 4-phosphopantothenate -> PPi + AMP + 2 H+ + (R)-4'-Phosphopantothenoyl-L-cysteine | cytosol | 6.3.2.5, 6.3.2.51 | fig|435.5.peg.2200 or A0U92_09660 | -
ATP:pantothenate 4'-phosphotransferase | ATP + N-Pantothenoylcysteine -> ADP + H+ + (R)-4'-Phosphopantothenoyl-L-cysteine | cytosol | 2.7.1.33 | fig|435.5.peg.2529 or A0U92_11120 | -
(R)-Pantoate:NADP+ 2-oxidoreductase | NADP + Pantoate <-> NADPH + H+ + 2-Dehydropantoate | cytosol | 1.1.1.169 | fig|435.5.peg.3580 or A0U92_15765 or fig|435.5.peg.321 or A0U92_01380 | -
5,10-Methylenetetrahydrofolate:3-methyl-2-oxobutanoate hydroxymethyltransferase | H2O + 3-Methyl-2-oxobutanoate + 5-10-Methylenetetrahydrofolate <-> Tetrahydrofolate + 2-Dehydropantoate | cytosol | 2.1.2.11 | fig|435.5.peg.1112 or A0U92_04855 | -
ATP:pantothenate 4'-phosphotransferase | ATP + Pantetheine -> ADP + H+ + Phosphopantetheine | cytosol | 2.7.1.33, 2.7.1.34 | fig|435.5.peg.2529 or A0U92_11120 | -
2,3-Dihydroxy-3-methylbutanoate:NADP+ oxidoreductase (isomerizing) | NADPH + H+ + ALCTT <-> NADP + 2,3-Dihydroxy-isovalerate | cytosol | 1.1.1.86 | fig|435.5.peg.321 or A0U92_01380 | -
2,3-Dihydroxy-3-methylbutanoate hydro-lyase | 2,3-Dihydroxy-isovalerate -> H2O + 3-Methyl-2-oxobutanoate | cytosol | 4.2.1.9 | fig|435.5.peg.78 or A0U92_00345 | -

Genes: fig|435.5.peg.2200, A0U92_09660, fig|435.5.peg.78, A0U92_00345, fig|435.5.peg.1787, A0U92_07750, fig|435.5.peg.2830, A0U92_12475, fig|435.5.peg.2774, A0U92_12220, fig|435.5.peg.2529, A0U92_11120, fig|435.5.peg.3580, A0U92_15765, fig|435.5.peg.321, A0U92_01380, fig|435.5.peg.1112, A0U92_04855

Subsystem: Pantothenate and CoA biosynthesis